Tyrosine metabolism in Kocuria flava
Subsystem of KBase model GCF_001482365.1, a genome-scale metabolic model of Kocuria flava. It holds 5 reactions and 4 genes.
The model file names no subsystems; reactions are grouped by the subsystem or pathway that their identifiers have in BiGG, VMH, KEGG or MetaCyc, so a group may be only a fragment of its pathway.

1. 5-carboxymethyl-2-hydroxymuconic-semialdehyde:NAD+ oxidoreductase, EC 1.1.1.312, 1.2.1.45, 1.2.1.60
   H2O + NAD + 5-Carboxymethyl-2-hydroxymuconic semialdehyde → NADH + 2 H+ + 5-Carboxymethyl-2-hydroxymuconate  (cytosol)
   Genes: AS188_RS00910

2. 5-Carboxymethyl-2-hydroxymuconate delta2,delta4-2-oxo,delta3-isomerase, EC 5.3.3.10
   5-Carboxymethyl-2-hydroxymuconate ⇌ 5-Carboxy-2-oxohept-3-enedioate  (cytosol)
   Genes: AS188_RS00920

3. 3-Hydroxyphenylacetate,NADH:oxygen oxidoreductase (3-hydroxylating), EC 1.14.13.3, 1.14.14.9
   NADH + O2 + H+ + 3-Hydroxyphenylacetate → H2O + NAD + Homoprotocatechuate  (cytosol)
   Genes: AS188_RS10310

4. rxn02883, EC 4.2.1.-
   2,4-Dihydroxyhept-2-enedioate → H2O + 2-Oxohept-3-enedioate  (cytosol)
   Genes: AS188_RS00900

5. 4-hydroxyphenylacetate,NADH:oxygen oxidoreductase (3-hydroxylating), EC 1.14.13.3, 1.14.14.9
   NADH + O2 + H+ + 4-Hydroxyphenylacetate → H2O + NAD + Homoprotocatechuate  (cytosol)
   Genes: AS188_RS10310